One subsystem of SRR9205933.asm1 (Gibbons-Lab/2021_microbiome_course_data), a genome-scale metabolic model of an organism or community that the file does not name: 31 reactions and 19 genes.
The model file names no subsystems; reactions are grouped by the subsystem or pathway that their identifiers have in BiGG, VMH, KEGG or MetaCyc, so a group may be only a fragment of its pathway.

reaction | equation | compartment | EC | gene rule | PMID
4-aminobutyrate transaminase | 4-Aminobutanoate + 2-Oxoglutarate => L-Glutamate + Succinic semialdehyde | cytosol | 2.6.1.19 | k141_5_93 | -
N-acetylglutamate synthase | Acetyl-CoA + L-Glutamate => N-Acetyl-L-glutamate + Coenzyme A + H+ | cytosol | 2.3.1.1 | - | -
Acetylglutamate kinase | N-Acetyl-L-glutamate + ATP => N-Acetyl-L-glutamyl 5-phosphate + ADP | cytosol | 2.7.2.8 | k141_71_100 | -
N-acetyl-g-glutamyl-phosphate reductase | N-Acetyl-L-glutamate 5-semialdehyde + Nicotinamide adenine dinucleotide phosphate + Phosphate <=> N-Acetyl-L-glutamyl 5-phosphate + H+ + Nicotinamide adenine dinucleotide phosphate - reduced | cytosol | 1.2.1.38 | k141_5_92 | -
Acetylornithine transaminase | N2-Acetyl-L-ornithine + 2-Oxoglutarate <=> N-Acetyl-L-glutamate 5-semialdehyde + L-Glutamate | cytosol | 2.6.1.11 | k141_5_93 | -
N-acetylornithine deacetylase | N-Acetyl-L-glutamate 5-semialdehyde + H2O => Acetate + L-Glutamate 5-semialdehyde | cytosol | - | k141_17_35 | -
L-glutamate 5-semialdehyde dehydratase (spontaneous) | L-Glutamate 5-semialdehyde => 1-Pyrroline-5-carboxylate + H2O + H+ | cytosol | - | none (spontaneous) | -
Pyrroline-5-carboxylate reductase | 1-Pyrroline-5-carboxylate + 2 H+ + Nicotinamide adenine dinucleotide phosphate - reduced => Nicotinamide adenine dinucleotide phosphate + L-Proline | cytosol | 1.5.1.2 | k141_5_94 | -
Pyrroline-5-carboxylate reductase(nadh) | 1-Pyrroline-5-carboxylate + 2 H+ + Nicotinamide adenine dinucleotide - reduced => Nicotinamide adenine dinucleotide + L-Proline | cytosol | 1.5.1.2, 1.5.99.8 | k141_5_94 | -
Ornithine transaminase | 2-Oxoglutarate + Ornithine <=> L-Glutamate 5-semialdehyde + L-Glutamate | cytosol | 2.6.1.13 | k141_5_93 | -
Glutamate 5-kinase | ATP + L-Glutamate => ADP + L-Glutamate 5-phosphate | cytosol | 2.7.2.11 | k141_41_83 or k141_41_84 | -
Glutamate-5-semialdehyde dehydrogenase | L-Glutamate 5-phosphate + H+ + Nicotinamide adenine dinucleotide phosphate - reduced => L-Glutamate 5-semialdehyde + Nicotinamide adenine dinucleotide phosphate + Phosphate | cytosol | 1.2.1.41 | k141_41_83 | -
Glutamate 5 semialdehyde dehydrogenase | L-Glutamate 5-phosphate + H+ + Nicotinamide adenine dinucleotide - reduced => L-Glutamate 5-semialdehyde + Nicotinamide adenine dinucleotide + Phosphate | cytosol | 1.2.1.41 | k141_41_83 | -
Acetylornithine deacetylase | N2-Acetyl-L-ornithine + H2O => Acetate + Ornithine | cytosol | 3.5.1.14, 3.5.1.16 | k141_17_35 | -
Ornithine carbamoyltransferase | Carbamoyl phosphate + Ornithine <=> L-Citrulline + H+ + Phosphate | cytosol | 2.1.3.3 | k141_41_82 | -
Argininosuccinate synthase | L-Aspartate + ATP + L-Citrulline => AMP + N(omega)-(L-Arginino)succinate + H+ + Diphosphate | cytosol | 6.3.4.5 | k141_41_101 or k141_5_91 | -
Argininosuccinate lyase | N(omega)-(L-Arginino)succinate <=> L-Arginine + Fumarate | cytosol | 4.3.2.1 | k141_41_101 | -
Arginine decarboxylase | L-Arginine + H+ => Agmatine + CO2 | cytosol | 4.1.1.19 | k141_71_101 | -
L Arginine pyruvate transaminase | L-Arginine + Pyruvate <=> 2-Oxoarginine + L-Alanine | cytosol | 2.6.1.84 | k141_41_85 | -
Aminopeptidase (pro-gly) | H2O + L-Prolinylglycine => Glycine + L-Proline | cytosol | - | k141_15_54 or k141_26_103 | -
Arginine decarboxylase | L-Arginine + H+ => Agmatine + CO2 | periplasm | 4.1.1.19 | k141_71_101 | -
Carbamoyl-phosphate synthase (glutamine-hydrolysing) | 2 ATP + L-Glutamine + H2O + Bicarbonate => 2 ADP + Carbamoyl phosphate + L-Glutamate + 2 H+ + Phosphate | cytosol | 6.3.5.5 | k141_45_7 or k141_45_8 or k141_6_100 or (k141_45_7 and k141_45_8) | -
5-methylthioribose kinase | 5-Methylthio-D-ribose + ATP => 5-Methylthio-5-deoxy-D-ribose 1-phosphate + ADP + H+ | cytosol | 2.7.1.100 | - | -
5-methylthioribose-1-phosphate isomerase | 5-Methylthio-5-deoxy-D-ribose 1-phosphate <=> 5-Methylthio-5-deoxy-D-ribulose 1-phosphate | cytosol | 5.3.1.23 | - | -
5-Methylthio-5-deoxy-D-ribulose 1-phosphate dehydratase | 5-Methylthio-5-deoxy-D-ribulose 1-phosphate => 2,3-diketo-5-methylthio-1-phosphopentane + H2O | cytosol | 4.2.1.109 | - | -
L erythro 4 Hydroxyglutamate2 oxoglutarate aminotransferase | 2-Oxoglutarate + L erythro 4 Hydroxyglutamate => 4 Hydroxy 2 oxoglutarate + L-Glutamate | cytosol | 2.6.1.23 | k141_20_34 or k141_30_48 | -
L hydroxyproline reductase  NADP | L 1 Pyrroline 3 hydroxy 5 carboxylate + 2 H+ + Nicotinamide adenine dinucleotide phosphate - reduced <=> Trans 4 Hydroxy L proline + Nicotinamide adenine dinucleotide phosphate | cytosol | 1.5.1.12, 1.5.1.2 | k141_5_94 | -
Trans-4-Hydroxy-L-proline:NAD+ 5-oxidoreductase Arginine and proline metabolism EC:1.5.1.2 | Trans 4 Hydroxy L proline + Nicotinamide adenine dinucleotide <=> L 1 Pyrroline 3 hydroxy 5 carboxylate + 2 H+ + Nicotinamide adenine dinucleotide - reduced | cytosol | 1.5.1.12, 1.5.1.2 | k141_5_94 | -
L-1-pyrroline-3-hydroxy-5-carboxylate dehydrogenase | L 1 Pyrroline 3 hydroxy 5 carboxylate + 2 H2O + Nicotinamide adenine dinucleotide => L erythro 4 Hydroxyglutamate + H+ + Nicotinamide adenine dinucleotide - reduced | cytosol | 1.2.1.88, 1.5.1.12 | - | -
PY5CCR | L 1 Pyrroline 3 hydroxy 5 carboxylate + Nicotinamide adenine dinucleotide - reduced + 2 H+ => Trans 4 Hydroxy L proline + Nicotinamide adenine dinucleotide | cytosol | - | k141_5_94 | -
PY5CCR2 | L 1 Pyrroline 3 hydroxy 5 carboxylate + Nicotinamide adenine dinucleotide phosphate - reduced + 2 H+ => Trans 4 Hydroxy L proline + Nicotinamide adenine dinucleotide phosphate | cytosol | - | k141_5_94 | -

Subsystem: Arginine and proline metabolism